Transport, periplasmatic in Salmonella enterica subsp enterica serovar Dublin str SL1438 (part 1 of 2)
Subsystem of AGORA2 Salmonella enterica subsp enterica serovar Dublin str SL1438, a genome-scale metabolic model of Salmonella enterica subsp enterica serovar Dublin str SL1438, version 2.01. It holds 442 reactions.

- (S)-propane-1,2-diol [extracellular space] ⇌ (S)-propane-1,2-diol [periplasm]. (S)-propane-1,2-diol diffusion extracellular to periplasm, no gene assigned.
- (S)-propane-1,2-diol [periplasm] ⇌ (S)-propane-1,2-diol [cytosol]. S-Propane-1,2-diol facilitated transport, periplasmatic, no gene assigned.
- 1,5-Diaminopentane [extracellular space] ⇌ 1,5-Diaminopentane [periplasm]. 1,5-Diaminopentane diffusion extracellular to periplasm, no gene assigned.
- 1,5-Diaminopentane [cytosol] + H+ [periplasm] + L-lysine [periplasm] ⇌ 1,5-Diaminopentane [periplasm] + H+ [cytosol] + L-lysine [cytosol]. Lysine/Cadaverine antiporter, periplasmatic, no gene assigned.
- H+ [periplasm] + L-lysine [periplasm] ⇌ H+ [cytosol] + L-lysine [cytosol]. L-lysine reversible transport via proton symport, periplasmatic, no gene assigned.
- H+ [periplasm] + L-lysine [cytosol] → H+ [cytosol] + L-lysine [periplasm]. L-lysine transport out via proton antiport (cytoplasm to extracellular), periplasmatic, no gene assigned.
- L-lysine [extracellular space] ⇌ L-lysine [periplasm]. L-lysine diffusion extracellular to periplasm, no gene assigned.
- 1,5-Diaminopentane [cytosol] → 1,5-Diaminopentane [periplasm]. 1,5-Diaminopentane (cadaverine) export, periplasmatic, no gene assigned.
- 2-Dehydro-3-deoxy-D-gluconate [extracellular space] ⇌ 2-Dehydro-3-deoxy-D-gluconate [periplasm]. 2-Dehydro-3-deoxy-D-gluconate diffusion extracellular to periplasm, no gene assigned.
- 2-Dehydro-3-deoxy-D-gluconate [periplasm] + H+ [periplasm] ⇌ 2-Dehydro-3-deoxy-D-gluconate [cytosol] + H+ [cytosol]. 2-dehydro-3-deoxy-D-gluconate transport via proton symport, reversible, periplasmatic, no gene assigned.
- 2-Demethylmenaquinone 8 [extracellular space] ⇌ 2-Demethylmenaquinone 8 [periplasm]. 2-Demethylmenaquinone 8 diffusion extracellular to periplasm, no gene assigned.
- 2-Demethylmenaquinone 8 [periplasm] + ATP [cytosol] + H2O [cytosol] → 2-Demethylmenaquinone 8 [cytosol] + ADP [cytosol] + H+ [cytosol] + phosphate [cytosol]. 2-Demethylmenaquinone 8 uptake via ABC transporter, periplasmatic, no gene assigned.
- (3,4-dihydroxyphenyl)acetate [extracellular space] ⇌ (3,4-dihydroxyphenyl)acetate [periplasm]. (3,4-dihydroxyphenyl)acetate diffusion extracellular to periplasm, no gene assigned.
- (3,4-dihydroxyphenyl)acetate [periplasm] + H+ [periplasm] ⇌ (3,4-dihydroxyphenyl)acetate [cytosol] + H+ [cytosol]. (3,4-dihydroxyphenyl)acetate transport in via proton symport reversible, periplasmatic, no gene assigned.
- L-dopa [extracellular space] ⇌ L-dopa [periplasm]. L-dopa diffusion extracellular to periplasm, no gene assigned.
- L-dopa [periplasm] + Dopamine [cytosol] ⇌ L-dopa [cytosol] + Dopamine [periplasm]. L-Dopa/Dopamine antiport, periplasmatic, no gene assigned.
- Dopamine [extracellular space] ⇌ Dopamine [periplasm]. Dopamine diffusion extracellular to periplasm, no gene assigned.
- 3-Hydroxyphenylacetate [extracellular space] ⇌ 3-Hydroxyphenylacetate [periplasm]. 3-Hydroxyphenylacetate diffusion extracellular to periplasm, no gene assigned.
- 3-Hydroxyphenylacetate [periplasm] + H+ [periplasm] ⇌ 3-Hydroxyphenylacetate [cytosol] + H+ [cytosol]. 3-Hydroxyphenylacetate transport in via proton symport reversible, periplasmatic, no gene assigned.
- 4-Aminobutanoate [extracellular space] ⇌ 4-Aminobutanoate [periplasm]. 4-Aminobutanoate diffusion extracellular to periplasm, no gene assigned.
- 4-Aminobutanoate [periplasm] + H+ [periplasm] ⇌ 4-Aminobutanoate [cytosol] + H+ [cytosol]. Transport of 4-Aminobutyrate  via Proton Symport, Reversible, periplasmatic, no gene assigned.
- (4-hydroxyphenyl)acetaldehyde [extracellular space] ⇌ (4-hydroxyphenyl)acetaldehyde [periplasm]. (4-hydroxyphenyl)acetaldehyde diffusion extracellular to periplasm, no gene assigned.
- (4-hydroxyphenyl)acetaldehyde [periplasm] + H+ [periplasm] ⇌ (4-hydroxyphenyl)acetaldehyde [cytosol] + H+ [cytosol]. (4-hydroxyphenyl)acetaldehyde transport in via proton symport reversible, periplasmatic, no gene assigned.
- 5-Aminosalicylic Acid (Mesalamine) [extracellular space] ⇌ 5-Aminosalicylic Acid (Mesalamine) [periplasm]. 5-aminosalicylic acid (Mesalamine) diffusion extracellular to periplasm, no gene assigned.
- 5-Aminosalicylic Acid (Mesalamine) [periplasm] ⇌ 5-Aminosalicylic Acid (Mesalamine) [cytosol]. 5-aminosalicylic acid permease, periplasmatic, no gene assigned.
- 5-Fluorouracil [extracellular space] ⇌ 5-Fluorouracil [periplasm]. 5-Fluorouracil diffusion extracellular to periplasm, no gene assigned.
- 5-Fluorouracil [periplasm] ⇌ 5-Fluorouracil [cytosol]. 5-Fluorouracil transport via Faciliated Diffusion, periplasmatic, no gene assigned.
- 7-Aminoclonazepam [extracellular space] ⇌ 7-Aminoclonazepam [periplasm]. 7-Aminoclonazepam diffusion extracellular to periplasm, no gene assigned.
- N-Acetyl-5-Aminosalicylic Acid [cytosol] ⇌ N-Acetyl-5-Aminosalicylic Acid [periplasm]. N-Acetyl-5-Aminosalicylic Acid permease, periplasmatic, no gene assigned.
- N-Acetyl-5-Aminosalicylic Acid [extracellular space] ⇌ N-Acetyl-5-Aminosalicylic Acid [periplasm]. N-Acetyl-5-Aminosalicylic Acid diffusion extracellular to periplasm, no gene assigned.
- Acetaldehyde [extracellular space] ⇌ Acetaldehyde [periplasm]. acetaldehyde diffusion extracellular to periplasm, no gene assigned.
- Acetaldehyde [periplasm] ⇌ Acetaldehyde [cytosol]. Acetaldehyde Reversible Transport, periplasmatic, no gene assigned.
- N-acetyl-D-glucosamine [extracellular space] ⇌ N-acetyl-D-glucosamine [periplasm]. N-acetyl-D-glucosamine diffusion extracellular to periplasm, no gene assigned.
- N-acetyl-D-glucosamine [periplasm] + H+ [periplasm] → N-acetyl-D-glucosamine [cytosol] + H+ [cytosol]. N-acetylglucosamine transport via proton symport irreversible, periplasmatic, no gene assigned.
- N-acetyl-D-glucosamine [periplasm] + Phosphoenolpyruvate [cytosol] → N-acetyl-D-glucosamine 6-phosphate(2-) [cytosol] + Pyruvate [cytosol]. N-Acetyl-D-glucosamine transport via PEP:Pyr PTS, periplasmatic, no gene assigned.
- H+ [periplasm] + Pyruvate [periplasm] ⇌ H+ [cytosol] + Pyruvate [cytosol]. Transport of Pyruvate Reversible via Proton Symport, periplasmatic, no gene assigned.
- N-Acetylisoniazid [cytosol] ⇌ N-Acetylisoniazid [periplasm]. N-Acetylisoniazid permease, periplasmatic, no gene assigned.
- N-Acetylisoniazid [extracellular space] ⇌ N-Acetylisoniazid [periplasm]. N-Acetylisoniazid diffusion extracellular to periplasm, no gene assigned.
- N-acetylneuraminate [extracellular space] ⇌ N-acetylneuraminate [periplasm]. N-acetylneuraminate diffusion extracellular to periplasm, no gene assigned.
- N-acetylneuraminate [periplasm] + ATP [cytosol] + H2O [cytosol] → N-acetylneuraminate [cytosol] + ADP [cytosol] + H+ [cytosol] + phosphate [cytosol]. N-acetylneuraminic acid uptake via ABC transporter, periplasmatic, no gene assigned.
- Acetate [extracellular space] ⇌ Acetate [periplasm]. acetate diffusion extracellular to periplasm, no gene assigned.
- Acetate [periplasm] ⇌ Acetate [cytosol]. acetate transporter, periplasmatic, no gene assigned.
- Adenine [extracellular space] ⇌ Adenine [periplasm]. Adenine diffusion extracellular to periplasm, no gene assigned.
- Adenosine [extracellular space] ⇌ Adenosine [periplasm]. Adenosine diffusion extracellular to periplasm, no gene assigned.
- Adenosine [periplasm] + H+ [periplasm] ⇌ Adenosine [cytosol] + H+ [cytosol]. Adenosine Transport Cnt3, periplasmatic, no gene assigned.
- Adenosylcobalamin [extracellular space] ⇌ Adenosylcobalamin [periplasm]. Adenosylcobalamin diffusion extracellular to periplasm, no gene assigned.
- 2-Oxoglutarate [extracellular space] ⇌ 2-Oxoglutarate [periplasm]. 2-Oxoglutarate diffusion extracellular to periplasm, no gene assigned.
- 2-Oxoglutarate [periplasm] + H+ [periplasm] ⇌ 2-Oxoglutarate [cytosol] + H+ [cytosol]. 2-oxoglutarate reversible transport via symport, periplasmatic, no gene assigned.
- L-alanyl-L-aspartate [extracellular space] ⇌ L-alanyl-L-aspartate [periplasm]. L-alanyl-L-aspartate diffusion extracellular to periplasm, no gene assigned.
- L-alanyl-L-aspartate [periplasm] + ATP [cytosol] + H2O [cytosol] → ADP [cytosol] + L-alanyl-L-aspartate [cytosol] + H+ [cytosol] + phosphate [cytosol]. L-alanyl-L-aspartate transport via ABC system, periplasmatic, no gene assigned.
- L-alanyl-L-glutamine [extracellular space] ⇌ L-alanyl-L-glutamine [periplasm]. L-alanyl-L-glutamine diffusion extracellular to periplasm, no gene assigned.
- L-alanyl-L-glutamine [periplasm] + ATP [cytosol] + H2O [cytosol] → ADP [cytosol] + L-alanyl-L-glutamine [cytosol] + H+ [cytosol] + phosphate [cytosol]. L-alanyl-L-glutamine transport via ABC system, periplasmatic, no gene assigned.
- L-alanyl-L-glutamate [extracellular space] ⇌ L-alanyl-L-glutamate [periplasm]. L-alanyl-L-glutamate diffusion extracellular to periplasm, no gene assigned.
- L-alanyl-L-glutamate [periplasm] + ATP [cytosol] + H2O [cytosol] → ADP [cytosol] + L-alanyl-L-glutamate [cytosol] + H+ [cytosol] + phosphate [cytosol]. L-alanyl-L-glutamate transport via ABC system, periplasmatic, no gene assigned.
- L-alanylglycine [extracellular space] ⇌ L-alanylglycine [periplasm]. L-alanylglycine diffusion extracellular to periplasm, no gene assigned.
- L-alanylglycine [periplasm] + ATP [cytosol] + H2O [cytosol] → ADP [cytosol] + L-alanylglycine [cytosol] + H+ [cytosol] + phosphate [cytosol]. L-alanylglycine transport via ABC system, periplasmatic, no gene assigned.
- L-alanyl-L-histidine [extracellular space] ⇌ L-alanyl-L-histidine [periplasm]. L-alanyl-L-histidine diffusion extracellular to periplasm, no gene assigned.
- L-alanyl-L-histidine [periplasm] + ATP [cytosol] + H2O [cytosol] → ADP [cytosol] + L-alanyl-L-histidine [cytosol] + H+ [cytosol] + phosphate [cytosol]. L-alanyl-L-histidine transport via ABC system, periplasmatic, no gene assigned.
- L-alanyl-L-leucine [extracellular space] ⇌ L-alanyl-L-leucine [periplasm]. L-alanyl-L-leucine diffusion extracellular to periplasm, no gene assigned.
- L-alanyl-L-leucine [periplasm] + ATP [cytosol] + H2O [cytosol] → ADP [cytosol] + L-alanyl-L-leucine [cytosol] + H+ [cytosol] + phosphate [cytosol]. L-alanyl-L-leucine transport via ABC system, periplasmatic, no gene assigned.
- L-alanyl-L-threonine [extracellular space] ⇌ L-alanyl-L-threonine [periplasm]. L-alanyl-L-threonine diffusion extracellular to periplasm, no gene assigned.
- L-alanyl-L-threonine [periplasm] + ATP [cytosol] + H2O [cytosol] → ADP [cytosol] + L-alanyl-L-threonine [cytosol] + H+ [cytosol] + phosphate [cytosol]. L-alanyl-L-threonine transport via ABC system, periplasmatic, no gene assigned.
- D-alanine [extracellular space] ⇌ D-alanine [periplasm]. D-alanine diffusion extracellular to periplasm, no gene assigned.
- D-alanine [periplasm] + H+ [periplasm] ⇌ D-alanine [cytosol] + H+ [cytosol]. D-Alanine Transport via Proton Symport, periplasmatic, no gene assigned.
- L-alanine [extracellular space] ⇌ L-alanine [periplasm]. L-alanine diffusion extracellular to periplasm, no gene assigned.
- L-alanine [periplasm] ⇌ L-alanine [cytosol]. Transport of Alanine via Pat4, periplasmatic, no gene assigned.
- L-alanine [periplasm] + H+ [periplasm] → L-alanine [cytosol] + H+ [cytosol]. L-alanine transport in via proton symport, periplasmatic, no gene assigned.
- Allantoin [extracellular space] ⇌ Allantoin [periplasm]. Allantoin diffusion extracellular to periplasm, no gene assigned.
- Allantoin [periplasm] + H+ [periplasm] ⇌ Allantoin [cytosol] + H+ [cytosol]. Allatoin transport in via proton symport, periplasmatic, no gene assigned.
- 7-Amino Nitrozepam [extracellular space] ⇌ 7-Amino Nitrozepam [periplasm]. 7-Amino Nitrozepam diffusion extracellular to periplasm, no gene assigned.
- Arabinotriose [extracellular space] ⇌ Arabinotriose [periplasm]. Arabinotriose diffusion extracellular to periplasm, no gene assigned.
- D-Arabinose [extracellular space] ⇌ D-Arabinose [periplasm]. D-Arabinose diffusion extracellular to periplasm, no gene assigned.
- D-Arabinose [periplasm] + H+ [periplasm] ⇌ D-Arabinose [cytosol] + H+ [cytosol]. D-Arabinose transport via proton symport, periplasmatic, no gene assigned.
- L-arabinose [extracellular space] ⇌ L-arabinose [periplasm]. L-arabinose diffusion extracellular to periplasm, no gene assigned.
- L-arabinose [periplasm] + ATP [cytosol] + H2O [cytosol] → ADP [cytosol] + L-arabinose [cytosol] + H+ [cytosol] + phosphate [cytosol]. L-arabinose transport via ABC system, periplasmatic (EC 3.6.3.17), no gene assigned.
- Arbutin [extracellular space] ⇌ Arbutin [periplasm]. Arbutin diffusion extracellular to periplasm, no gene assigned.
- Arbutin [periplasm] + Phosphoenolpyruvate [cytosol] → Arbutin 6-phosphate [cytosol] + Pyruvate [cytosol]. arbutin transport via PEP:Pyr PTS, periplasmatic, no gene assigned.
- L-arginine [extracellular space] ⇌ L-arginine [periplasm]. L-arginine diffusion extracellular to periplasm, no gene assigned.
- L-arginine [periplasm] + Ornithine [cytosol] ⇌ L-arginine [cytosol] + Ornithine [periplasm]. Y+Lat2 Utilized Transport, periplasmatic, no gene assigned.
- ATP [cytosol] + H2O [cytosol] + Ornithine [periplasm] → ADP [cytosol] + H+ [cytosol] + Ornithine [cytosol] + phosphate [cytosol]. ornithine transport via ABC system, periplasmatic (EC 3.6.3.21), no gene assigned.
- H+ [periplasm] + Ornithine [periplasm] ⇌ H+ [cytosol] + Ornithine [cytosol]. orntithine reversible transport in via proton symport, periplasmatic, no gene assigned.
- Ornithine [cytosol] + Putrescine [periplasm] ⇌ Ornithine [periplasm] + Putrescine [cytosol]. putrescine/ornithine antiporter, periplasmatic, no gene assigned.
- Ornithine [extracellular space] ⇌ Ornithine [periplasm]. Ornithine diffusion extracellular to periplasm, no gene assigned.
- L-aspartate [extracellular space] ⇌ L-aspartate [periplasm]. L-aspartate diffusion extracellular to periplasm, no gene assigned.
- L-aspartate [periplasm] + ATP [cytosol] + H2O [cytosol] → ADP [cytosol] + L-aspartate [cytosol] + H+ [cytosol] + phosphate [cytosol]. L-aspartate transport via ABC system, periplasmatic (EC 3.6.3.21), no gene assigned.
- L-aspartate [periplasm] + 2 H+ [periplasm] → L-aspartate [cytosol] + 2 H+ [cytosol]. Aspartate transport via proton symport (2 H) irreversible, periplasmatic, no gene assigned.
- L-aspartate [periplasm] + 3 H+ [periplasm] → L-aspartate [cytosol] + 3 H+ [cytosol]. L-asparate transport via proton symport (3 H), periplasmatic, no gene assigned.
- (R)-3-hydroxybutyrate [extracellular space] ⇌ (R)-3-hydroxybutyrate [periplasm]. (R)-3-hydroxybutyrate diffusion extracellular to periplasm, no gene assigned.
- (R)-3-hydroxybutyrate [periplasm] ⇌ (R)-3-hydroxybutyrate [cytosol]. Transport of (R)-3-hydroxybutanoate [extraorganism-cytosol](passive), periplasmatic, no gene assigned.
- Benzamide [periplasm] + H+ [periplasm] ⇌ Benzamide [cytosol] + H+ [cytosol]. Benzamide transport via proton symport, periplasm, no gene assigned.
- benzoate [cytosol] → benzoate [periplasm]. beta-glucuronidase reaction product export Benzoate, periplasmatic, no gene assigned.
- benzoate [extracellular space] ⇌ benzoate [periplasm]. benzoate diffusion extracellular to periplasm, no gene assigned.
- chenodeoxycholate [extracellular space] ⇌ chenodeoxycholate [periplasm]. chenodeoxycholate diffusion extracellular to periplasm, no gene assigned.
- calcium(2+) [extracellular space] ⇌ calcium(2+) [periplasm]. calcium(2+) diffusion extracellular to periplasm (EC 3.6.3.8), no gene assigned.
- calcium(2+) [periplasm] + H+ [cytosol] → calcium(2+) [cytosol] + H+ [periplasm]. Calcium transport via proton antiport, irreversible, periplasmatic, no gene assigned.
- Cob(I)alamin [extracellular space] ⇌ Cob(I)alamin [periplasm]. Cob(I)alamin diffusion extracellular to periplasm, no gene assigned.
- ATP [cytosol] + Cob(I)alamin [periplasm] + H2O [cytosol] → ADP [cytosol] + Cob(I)alamin [cytosol] + H+ [cytosol] + phosphate [cytosol]. Cob(1)alamin transport via ABC system, periplasmatic (EC 3.6.3.33), no gene assigned.
- Cob(I)alamin [cytosol] → Cob(I)alamin [periplasm]. Cobalamin secretion, periplasmatic, no gene assigned.
- Cob(II)alamin [extracellular space] ⇌ Cob(II)alamin [periplasm]. Cob(II)alamin diffusion extracellular to periplasm, no gene assigned.
- ATP [cytosol] + Cob(II)alamin [periplasm] + H2O [cytosol] → ADP [cytosol] + Cob(II)alamin [cytosol] + H+ [cytosol] + phosphate [cytosol]. Cob(II)alamin transport via ABC system, periplasmatic, no gene assigned.
- Adenosylcobalamin [cytosol] → Adenosylcobalamin [periplasm]. Release of B12 by SIMPle Diffusion, periplasmatic, no gene assigned.
- ATP [cytosol] + Cadmium [cytosol] + H2O [cytosol] → ADP [cytosol] + Cadmium [periplasm] + H+ [cytosol] + phosphate [cytosol]. cadmium transport out via ABC system, periplasmatic, no gene assigned.
- Cadmium [extracellular space] ⇌ Cadmium [periplasm]. Cadmium diffusion extracellular to periplasm, no gene assigned.
- L-cysteinylglycine [extracellular space] ⇌ L-cysteinylglycine [periplasm]. L-cysteinylglycine diffusion extracellular to periplasm, no gene assigned.
- ATP [cytosol] + L-cysteinylglycine [periplasm] + H2O [cytosol] → ADP [cytosol] + L-cysteinylglycine [cytosol] + H+ [cytosol] + phosphate [cytosol]. L-cysteinylglycine transport via ABC system, periplasmatic, no gene assigned.
- Chloramphenicol [extracellular space] ⇌ Chloramphenicol [periplasm]. Chloramphenicol diffusion extracellular to periplasm, no gene assigned.
- Cholate [extracellular space] ⇌ Cholate [periplasm]. Cholate diffusion extracellular to periplasm, no gene assigned.
- Citrate [extracellular space] ⇌ Citrate [periplasm]. Citrate diffusion extracellular to periplasm, no gene assigned.
- Citrate [periplasm] + H+ [periplasm] → Citrate [cytosol] + H+ [cytosol]. citrate transport in via proton symport, periplasmatic, no gene assigned.
- Citrate [periplasm] + Succinate [cytosol] ⇌ Citrate [cytosol] + Succinate [periplasm]. Citrate transport via succinate antiport, periplasmatic, no gene assigned.
- 2 H+ [periplasm] + Succinate [periplasm] → 2 H+ [cytosol] + Succinate [cytosol]. succinate transport via proton symport (2 H), periplasmatic, no gene assigned.
- Succinate [cytosol] ⇌ Succinate [periplasm]. Succinate transport via diffusion, periplasmatic, no gene assigned.
- 3 H+ [periplasm] + Succinate [periplasm] → 3 H+ [cytosol] + Succinate [cytosol]. Succintate transport via proton symport (3 H), periplasmatic, no gene assigned.
- Succinate [extracellular space] ⇌ Succinate [periplasm]. Succinate diffusion extracellular to periplasm, no gene assigned.
- Chloride [extracellular space] ⇌ Chloride [periplasm]. Chloride diffusion extracellular to periplasm, no gene assigned.
- Chloride [periplasm] ⇌ Chloride [cytosol]. Major Facilitator(MFS) TCDB:2.A.1.14.6, periplasmatic, no gene assigned.
- CO2 [extracellular space] ⇌ CO2 [periplasm]. carbon dioxide diffusion extracellular to periplasm, no gene assigned.
- CO2 [periplasm] ⇌ CO2 [cytosol]. CO2 Transporter via Diffusion, periplasmatic, no gene assigned.
- Co2+ [extracellular space] ⇌ Co2+ [periplasm]. Co2+ diffusion extracellular to periplasm, no gene assigned.
- Co2+ [cytosol] ⇌ Co2+ [periplasm]. cobalt transport in/out via permease (no H+), periplasmatic, no gene assigned.
- L-Carnitine [extracellular space] ⇌ L-Carnitine [periplasm]. L-Carnitine diffusion extracellular to periplasm, no gene assigned.
- L-Carnitine [periplasm] + gamma-butyrobetaine [cytosol] ⇌ L-Carnitine [cytosol] + gamma-butyrobetaine [periplasm]. Carnitine/butyrobetaine antiporter, periplasmatic, no gene assigned.
- gamma-butyrobetaine [extracellular space] ⇌ gamma-butyrobetaine [periplasm]. gamma-butyrobetaine diffusion extracellular to periplasm, no gene assigned.
- cytosine [extracellular space] ⇌ cytosine [periplasm]. cytosine diffusion extracellular to periplasm, no gene assigned.
- cytosine [periplasm] + H+ [periplasm] → cytosine [cytosol] + H+ [cytosol]. cytosine transport in via proton symport, periplasmatic, no gene assigned.
- crotonobetaine [extracellular space] ⇌ crotonobetaine [periplasm]. crotonobetaine diffusion extracellular to periplasm, no gene assigned.
- crotonobetaine [cytosol] → crotonobetaine [periplasm]. Crotonobetaine transport, periplasmatic, no gene assigned.
- Cu2+ [extracellular space] ⇌ Cu2+ [periplasm]. Cu2+ diffusion extracellular to periplasm, no gene assigned.
- ATP [cytosol] + Cu2+ [periplasm] + H2O [cytosol] → ADP [cytosol] + Cu2+ [cytosol] + H+ [cytosol] + phosphate [cytosol]. Copper transport via ABC system, periplasmatic, no gene assigned.
- ATP [cytosol] + Cu2+ [cytosol] + H2O [cytosol] → ADP [cytosol] + Cu2+ [periplasm] + H+ [cytosol] + phosphate [cytosol]. Copper export via ATPase, periplasmatic, no gene assigned.
- L-cysteine [extracellular space] ⇌ L-cysteine [periplasm]. L-cysteine diffusion extracellular to periplasm, no gene assigned.
- L-cysteine [periplasm] + H+ [periplasm] ⇌ L-cysteine [cytosol] + H+ [cytosol]. L-cysteine reversible transport via proton symport, periplasmatic, no gene assigned.
- Cytidine [extracellular space] ⇌ Cytidine [periplasm]. Cytidine diffusion extracellular to periplasm, no gene assigned.
- Cytidine [periplasm] + H+ [periplasm] ⇌ Cytidine [cytosol] + H+ [cytosol]. Cytidine Transport in via Proton Symport, Reversible, periplasmatic, no gene assigned.
- Clonazepam [extracellular space] ⇌ Clonazepam [periplasm]. Clonazepam diffusion extracellular to periplasm, no gene assigned.
- 2-deoxyadenosine [extracellular space] ⇌ 2-deoxyadenosine [periplasm]. 2-deoxyadenosine diffusion extracellular to periplasm, no gene assigned.
- 2-deoxyadenosine [periplasm] + H+ [periplasm] ⇌ 2-deoxyadenosine [cytosol] + H+ [cytosol]. deoxyadenosine transport in via proton symport reversible, periplasmatic, no gene assigned.
- deoxycholic acid [extracellular space] ⇌ deoxycholic acid [periplasm]. deoxycholic acid diffusion extracellular to periplasm, no gene assigned.
- Deoxycytidine [extracellular space] ⇌ Deoxycytidine [periplasm]. Deoxycytidine diffusion extracellular to periplasm, no gene assigned.
- Deoxycytidine [periplasm] + H+ [periplasm] ⇌ Deoxycytidine [cytosol] + H+ [cytosol]. deoxycytidine transport in via proton symport reversible, periplasmatic, no gene assigned.
- Gemcitabine [extracellular space] ⇌ Gemcitabine [periplasm]. Gemcitabine diffusion extracellular to periplasm, no gene assigned.
- Gemcitabine + H2O + H+ → 2,2-Difluorodeoxyuridine + Ammonium in the periplasm. Cytidine Deaminase (Gemcitabine), periplasmatic, no gene assigned.
- 2,2-Difluorodeoxyuridine [extracellular space] ⇌ 2,2-Difluorodeoxyuridine [periplasm]. 2,2-Difluorodeoxyuridine diffusion extracellular to periplasm, no gene assigned.
- glycochenodeoxycholate [extracellular space] ⇌ glycochenodeoxycholate [periplasm]. glycochenodeoxycholate diffusion extracellular to periplasm, no gene assigned.
- Deoxyguanosine [extracellular space] ⇌ Deoxyguanosine [periplasm]. Deoxyguanosine diffusion extracellular to periplasm, no gene assigned.
- Deoxyguanosine [periplasm] + H+ [periplasm] → Deoxyguanosine [cytosol] + H+ [cytosol]. deoxyguanosine transport in via proton symport, periplasmatic, no gene assigned.
- Deoxyinosine [extracellular space] ⇌ Deoxyinosine [periplasm]. Deoxyinosine diffusion extracellular to periplasm, no gene assigned.
- Deoxyinosine [periplasm] + H+ [periplasm] → Deoxyinosine [cytosol] + H+ [cytosol]. deoxyinosine transport in via proton symport, periplasmatic, no gene assigned.
- Dimethyl sulfoxide [extracellular space] ⇌ Dimethyl sulfoxide [periplasm]. Dimethyl sulfoxide diffusion extracellular to periplasm, no gene assigned.
- Dimethyl sulfide [extracellular space] ⇌ Dimethyl sulfide [periplasm]. Dimethyl sulfide diffusion extracellular to periplasm, no gene assigned.
- 2-deoxy-D-ribose [extracellular space] ⇌ 2-deoxy-D-ribose [periplasm]. 2-deoxy-D-ribose diffusion extracellular to periplasm, no gene assigned.
- ATP [cytosol] + 2-deoxy-D-ribose [periplasm] + H2O [cytosol] → ADP [cytosol] + 2-deoxy-D-ribose [cytosol] + H+ [cytosol] + phosphate [cytosol]. Deoxyribose transport via ABC system, periplasmatic, no gene assigned.
- Deoxyuridine [extracellular space] ⇌ Deoxyuridine [periplasm]. Deoxyuridine diffusion extracellular to periplasm, no gene assigned.
- Deoxyuridine [periplasm] + H+ [periplasm] → Deoxyuridine [cytosol] + H+ [cytosol]. deoxyuridine transport in via proton symport, periplasmatic, no gene assigned.
- Ethanolamine [extracellular space] ⇌ Ethanolamine [periplasm]. etha[c] diffusion extracellular to periplasm, no gene assigned.
- Ethanolamine [periplasm] + H+ [periplasm] → Ethanolamine [cytosol] + H+ [cytosol]. Ethanolamine transport in via proton symport, periplasmatic, no gene assigned.
- Ethanol [extracellular space] ⇌ Ethanol [periplasm]. ethanol diffusion extracellular to periplasm, no gene assigned.
- Ethanol [periplasm] + H+ [periplasm] ⇌ Ethanol [cytosol] + H+ [cytosol]. ethanol reversible transport via proton symport, periplasmatic, no gene assigned.
- 5-Fluorocytosine [extracellular space] ⇌ 5-Fluorocytosine [periplasm]. 5-Fluorocytosine diffusion extracellular to periplasm, no gene assigned.
- 5-Fluorocytosine [periplasm] ⇌ 5-Fluorocytosine [cytosol]. 5-fluorocytosine transport via Faciliated Diffusion, periplasmatic, no gene assigned.
- Fe2+ [extracellular space] ⇌ Fe2+ [periplasm]. Fe2+ diffusion extracellular to periplasm, no gene assigned.
- ATP [cytosol] + Fe2+ [periplasm] + H2O [cytosol] → ADP [cytosol] + Fe2+ [cytosol] + H+ [cytosol] + phosphate [cytosol]. iron (II) transport via ABC system, periplasmatic, no gene assigned.
- Fe3+ [extracellular space] ⇌ Fe3+ [periplasm]. Fe3+ diffusion extracellular to periplasm, no gene assigned.
- ATP [cytosol] + Fe3+ [periplasm] + H2O [cytosol] → ADP [cytosol] + Fe3+ [cytosol] + H+ [cytosol] + phosphate [cytosol]. iron (III) transport via ABC system, periplasmatic (EC 3.6.3.30), no gene assigned.
- Ferrichrome [extracellular space] ⇌ Ferrichrome [periplasm]. Ferrichrome diffusion extracellular to periplasm, no gene assigned.
- ATP [cytosol] + Ferrichrome [periplasm] + H2O [cytosol] → ADP [cytosol] + Ferrichrome [cytosol] + H+ [cytosol] + phosphate [cytosol]. Ferrichrome transport via ABC module, periplasmatic (EC 3.6.3.34), no gene assigned.
- Formate [extracellular space] ⇌ Formate [periplasm]. Formate diffusion extracellular to periplasm, no gene assigned.
- Formate [periplasm] + H+ [periplasm] ⇌ Formate [cytosol] + H+ [cytosol]. formate transport in via proton symport, periplasmatic, no gene assigned.
- D-Fructose [extracellular space] ⇌ D-Fructose [periplasm]. D-Fructose diffusion extracellular to periplasm, no gene assigned.
- D-Fructose [periplasm] + Phosphoenolpyruvate [cytosol] → D-Fructose 1-phosphate [cytosol] + Pyruvate [cytosol]. D-fructose transport via PEP:Pyr PTS, periplasmatic, no gene assigned.
- L-Fucose 1-phosphate [extracellular space] ⇌ L-Fucose 1-phosphate [periplasm]. L-Fucose 1-phosphate diffusion extracellular to periplasm, no gene assigned.
- L-Fucose 1-phosphate [periplasm] + 2 phosphate [cytosol] ⇌ L-Fucose 1-phosphate [cytosol] + 2 phosphate [periplasm]. Fucose 1-phosphate transport via phosphate antiport, periplasmatic, no gene assigned.
- L-fucose [extracellular space] ⇌ L-fucose [periplasm]. L-fucose diffusion extracellular to periplasm, no gene assigned.
- 2 L-fucose [periplasm] + H+ [periplasm] ⇌ 2 L-fucose [cytosol] + H+ [cytosol]. L-fucose transport via proton symport (2 per proton), periplasmatic, no gene assigned.
- Fumarate [extracellular space] ⇌ Fumarate [periplasm]. Fumarate diffusion extracellular to periplasm, no gene assigned.
- Fumarate [periplasm] + 2 H+ [periplasm] → Fumarate [cytosol] + 2 H+ [cytosol]. Fumarate transport via proton symport (2 H), periplasmatic, no gene assigned.
- Fumarate [periplasm] + H+ [periplasm] ⇌ Fumarate [cytosol] + H+ [cytosol]. fumarate reversible transport via symport, periplasmatic, no gene assigned.
- D-Glucose 6-phosphate [extracellular space] ⇌ D-Glucose 6-phosphate [periplasm]. D-Glucose 6-phosphate diffusion extracellular to periplasm, no gene assigned.
- D-Glucose 6-phosphate [periplasm] + 2 phosphate [cytosol] → D-Glucose 6-phosphate [cytosol] + 2 phosphate [periplasm]. Glucose-6-phosphate transport via phosphate antiport, periplasmatic, no gene assigned.
- D-Galactonate [extracellular space] ⇌ D-Galactonate [periplasm]. D-Galactonate diffusion extracellular to periplasm, no gene assigned.
- D-Galactonate [periplasm] + H+ [periplasm] ⇌ D-Galactonate [cytosol] + H+ [cytosol]. D-galactonate transport via proton symport, reversible, periplasmatic, no gene assigned.
- D-Galactarate [extracellular space] ⇌ D-Galactarate [periplasm]. D-Galactarate diffusion extracellular to periplasm, no gene assigned.
- D-Galactarate [periplasm] + H+ [periplasm] ⇌ D-Galactarate [cytosol] + H+ [cytosol]. galactarate transport in via proton symport, periplasmatic, no gene assigned.
- galactitol [extracellular space] ⇌ galactitol [periplasm]. galactitol diffusion extracellular to periplasm, no gene assigned.
- galactitol [periplasm] + Phosphoenolpyruvate [cytosol] → Galactitol 1-phosphate [cytosol] + Pyruvate [cytosol]. Galactitol transport via PEP:Pyr PTS, periplasmatic, no gene assigned.
- D-Galacturonate [cytosol] + H+ [cytosol] ⇌ D-Galacturonate [periplasm] + H+ [periplasm]. galacturonate transport in via proton symport, periplasmatic, no gene assigned.
- D-Galacturonate [extracellular space] ⇌ D-Galacturonate [periplasm]. D-Galacturonate diffusion extracellular to periplasm, no gene assigned.
- D-Galactose [extracellular space] ⇌ D-Galactose [periplasm]. D-Galactose diffusion extracellular to periplasm, no gene assigned.
- ATP [cytosol] + D-Galactose [periplasm] + H2O [cytosol] → ADP [cytosol] + D-Galactose [cytosol] + H+ [cytosol] + phosphate [cytosol]. D-galactose transport via ABC system, periplasmatic (EC 3.6.3.17), no gene assigned.
- D-Galactose [periplasm] + 2 H+ [periplasm] ⇌ D-Galactose [cytosol] + 2 H+ [cytosol]. D-Galactose Transport via Proton Symport, periplasmatic, no gene assigned.
- D-Glucosamine [extracellular space] ⇌ D-Glucosamine [periplasm]. D-Glucosamine diffusion extracellular to periplasm, no gene assigned.
- D-Glucosamine [periplasm] + Phosphoenolpyruvate [cytosol] → D-Glucosamine 6-phosphate [cytosol] + Pyruvate [cytosol]. D-glucosamine transport via PEP:Pyr PTS, periplasmatic, no gene assigned.
- D-Glucosamine [periplasm] + H+ [periplasm] ⇌ D-Glucosamine [cytosol] + H+ [cytosol]. glucosamine transport (proton symport), periplasmatic, no gene assigned.
- gamma-butyrobetaine [cytosol] → gamma-butyrobetaine [periplasm]. gamma-butyrobetaine transport, periplasmatic, no gene assigned.
- glycolaldehyde [extracellular space] ⇌ glycolaldehyde [periplasm]. glycolaldehyde diffusion extracellular to periplasm, no gene assigned.
- glycolaldehyde [periplasm] ⇌ glycolaldehyde [cytosol]. Glycoaldehydye reversible transport, periplasmatic, no gene assigned.
- glycocholate [extracellular space] ⇌ glycocholate [periplasm]. Glycocholate diffusion extracellular to periplasm, no gene assigned.
- D-gluconate [extracellular space] ⇌ D-gluconate [periplasm]. D-gluconate diffusion extracellular to periplasm, no gene assigned.
- D-gluconate [periplasm] + H+ [periplasm] ⇌ D-gluconate [cytosol] + H+ [cytosol]. D-gluconate transport via proton symport, reversible, periplasmatic, no gene assigned.
- D-glucarate(2-) [extracellular space] ⇌ D-glucarate(2-) [periplasm]. D-glucarate(2-) diffusion extracellular to periplasm, no gene assigned.
- D-glucarate(2-) [periplasm] + H+ [periplasm] ⇌ D-glucarate(2-) [cytosol] + H+ [cytosol]. glucarate transport in via proton symport, periplasmatic, no gene assigned.
- D-glucuronate [extracellular space] ⇌ D-glucuronate [periplasm]. D-glucuronate diffusion extracellular to periplasm, no gene assigned.
- D-glucuronate [periplasm] + H+ [periplasm] ⇌ D-glucuronate [cytosol] + H+ [cytosol]. glucuronate transport in via proton symport, periplasmatic, no gene assigned.
- D-glucose [extracellular space] ⇌ D-glucose [periplasm]. D-glucose diffusion extracellular to periplasm, no gene assigned.
- ATP [cytosol] + D-glucose [periplasm] + H2O [cytosol] → ADP [cytosol] + D-glucose [cytosol] + H+ [cytosol] + phosphate [cytosol]. D-glucose transport via ABC system, periplasmatic (EC 3.6.3.17), no gene assigned.
- D-glucose [periplasm] + Phosphoenolpyruvate [cytosol] → D-Glucose 6-phosphate [cytosol] + Pyruvate [cytosol]. D-glucose transport via PEP:Pyr PTS, periplasmatic, no gene assigned.
- D-glucose [periplasm] + H+ [periplasm] → D-glucose [cytosol] + H+ [cytosol]. D-glucose transport in via proton symport, periplasmatic, no gene assigned.
- L-glutamine [extracellular space] ⇌ L-glutamine [periplasm]. L-glutamine diffusion extracellular to periplasm, no gene assigned.
- ATP [cytosol] + L-glutamine [periplasm] + H2O [cytosol] → ADP [cytosol] + L-glutamine [cytosol] + H+ [cytosol] + phosphate [cytosol]. L-glutamine transport via ABC system, periplasmatic (EC 3.6.3.21), no gene assigned.
- L-glutamate [extracellular space] ⇌ L-glutamate [periplasm]. L-glutamate diffusion extracellular to periplasm, no gene assigned.
- ATP [cytosol] + L-glutamate [periplasm] + H2O [cytosol] → ADP [cytosol] + L-glutamate [cytosol] + H+ [cytosol] + phosphate [cytosol]. L-glutamate transport via ABC system, periplasmatic (EC 3.6.3.21), no gene assigned.
- L-glutamate [periplasm] + H+ [periplasm] ⇌ L-glutamate [cytosol] + H+ [cytosol]. L-glutamate transport via proton symport, reversible, periplasmatic, no gene assigned.
- L-glutamate [periplasm] + Sodium [periplasm] → L-glutamate [cytosol] + Sodium [cytosol]. Major Facilitator (Mfs) Tcdb:2.A.18.6.3, periplasmatic, no gene assigned.
- Glycyl-L-asparagine [extracellular space] ⇌ Glycyl-L-asparagine [periplasm]. Glycyl-L-asparagine diffusion extracellular to periplasm, no gene assigned.
- ATP [cytosol] + Glycyl-L-asparagine [periplasm] + H2O [cytosol] → ADP [cytosol] + Glycyl-L-asparagine [cytosol] + H+ [cytosol] + phosphate [cytosol]. Glycyl-L-asparagine transport via ABC system, periplasmatic, no gene assigned.
- Glycyl-L-aspartate [extracellular space] ⇌ Glycyl-L-aspartate [periplasm]. Glycyl-L-aspartate diffusion extracellular to periplasm, no gene assigned.
- ATP [cytosol] + Glycyl-L-aspartate [periplasm] + H2O [cytosol] → ADP [cytosol] + Glycyl-L-aspartate [cytosol] + H+ [cytosol] + phosphate [cytosol]. Glycyl-L-aspartate transport via ABC system, periplasmatic, no gene assigned.
- glycine betaine [extracellular space] ⇌ glycine betaine [periplasm]. glycine betaine diffusion extracellular to periplasm, no gene assigned.
- ATP [cytosol] + glycine betaine [periplasm] + H2O [cytosol] → ADP [cytosol] + glycine betaine [cytosol] + H+ [cytosol] + phosphate [cytosol]. Glycine betaine transport via ABC system, periplasmatic, no gene assigned.